A KEGG organism pathway
Organism: Acinetobacter baumannii ATCC 17978 (Prokaryotes > Bacteria > other Gammaproteobacteria > Acinetobacter)
Projected from a reference pathway through KEGG orthologs, so not all of it need apply to this organism.

## Reactions
  2-Fluorobenzoate => 2-Fluorocyclohexadiene-cis,cis-1,2-diol-1-carboxylate. 2-Fluorobenzoate + NADH + H+ + Oxygen <=> 2-Fluorocyclohexadiene-cis,cis-1,2-diol-1-carboxylate + NAD+ (R08100, EC 1.14.12.10). Catalysed by benzoate/toluate 1,2-dioxygenase subunit alpha: A1S_1215; benzoate/toluate 1,2-dioxygenase subunit beta: A1S_1214; benzoate/toluate 1,2-dioxygenase reductase component: A1S_1213.
  2-Fluorobenzoate => 6-Fluorocyclohexadiene-cis,cis-1,2-diol-1-carboxylate. 2-Fluorobenzoate + NADH + H+ + Oxygen <=> 6-Fluorocyclohexadiene-cis,cis-1,2-diol-1-carboxylate + NAD+ (R08101, EC 1.14.12.10). Catalysed by benzoate/toluate 1,2-dioxygenase subunit alpha: A1S_1215; benzoate/toluate 1,2-dioxygenase subunit beta: A1S_1214; benzoate/toluate 1,2-dioxygenase reductase component: A1S_1213.
  3-Fluorocatechol => 2-Fluoro-cis,cis-muconate. 3-Fluorocatechol + Oxygen <=> 2-Fluoro-cis,cis-muconate (R08114, EC 1.13.11.1). Catalysed by catechol 1,2-dioxygenase: A1S_1845.
  5-Fluoromuconolactone => 2-Maleylacetate. 5-Fluoromuconolactone + H2O <=> 2-Maleylacetate + Hydrofluoric acid (R08120, EC 3.1.1.45). Catalysed by carboxymethylenebutenolidase: A1S_1741.
  4-Fluorocatechol => 3-Fluoro-cis,cis-muconate. 4-Fluorocatechol + Oxygen <=> 3-Fluoro-cis,cis-muconate (R08115, EC 1.13.11.1). Catalysed by catechol 1,2-dioxygenase: A1S_1845.
  3-Fluoro-cis,cis-muconate <=> 4-Fluoromuconolactone (R08116, EC 5.5.1.1). Catalysed by muconate cycloisomerase: A1S_1843.
  4-Fluoromuconolactone => 2-Maleylacetate. 4-Fluoromuconolactone + H2O <=> 2-Maleylacetate + Hydrofluoric acid (R08121, EC 3.1.1.45). Catalysed by carboxymethylenebutenolidase: A1S_1741.
  3-Fluorobenzoate => 3-Fluorocyclohexadiene-cis,cis-1,2-diol-1-carboxylate. 3-Fluorobenzoate + NADH + Oxygen + H+ <=> 3-Fluorocyclohexadiene-cis,cis-1,2-diol-1-carboxylate + NAD+ (R08108, EC 1.14.12.10). Catalysed by benzoate/toluate 1,2-dioxygenase subunit alpha: A1S_1215; benzoate/toluate 1,2-dioxygenase subunit beta: A1S_1214; benzoate/toluate 1,2-dioxygenase reductase component: A1S_1213.
  3-Fluorocyclohexadiene-cis,cis-1,2-diol-1-carboxylate => 3-Fluorocatechol. 3-Fluorocyclohexadiene-cis,cis-1,2-diol-1-carboxylate + NAD+ <=> 3-Fluorocatechol + NADH + CO2 + H+ (R08111, EC 1.3.1.25). Catalysed by dihydroxycyclohexadiene carboxylate dehydrogenase: A1S_1212.
  3-Fluorobenzoate => 5-Fluorocyclohexadiene-cis,cis-1,2-diol-1-carboxylate. 3-Fluorobenzoate + NADH + H+ + Oxygen <=> 5-Fluorocyclohexadiene-cis,cis-1,2-diol-1-carboxylate + NAD+ (R08109, EC 1.14.12.10). Catalysed by benzoate/toluate 1,2-dioxygenase subunit alpha: A1S_1215; benzoate/toluate 1,2-dioxygenase subunit beta: A1S_1214; benzoate/toluate 1,2-dioxygenase reductase component: A1S_1213.
  5-Fluorocyclohexadiene-cis,cis-1,2-diol-1-carboxylate => 4-Fluorocatechol. 5-Fluorocyclohexadiene-cis,cis-1,2-diol-1-carboxylate + NAD+ <=> 4-Fluorocatechol + NADH + CO2 + H+ (R08112, EC 1.3.1.25). Catalysed by dihydroxycyclohexadiene carboxylate dehydrogenase: A1S_1212.
  4-Fluorobenzoate => 4-Fluorocyclohexadiene-cis,cis-1,2-diol-1-carboxylate. 4-Fluorobenzoate + NADH + H+ + Oxygen <=> 4-Fluorocyclohexadiene-cis,cis-1,2-diol-1-carboxylate + NAD+ (R08110, EC 1.14.12.10). Catalysed by benzoate/toluate 1,2-dioxygenase subunit alpha: A1S_1215; benzoate/toluate 1,2-dioxygenase subunit beta: A1S_1214; benzoate/toluate 1,2-dioxygenase reductase component: A1S_1213.
  4-Fluorocyclohexadiene-cis,cis-1,2-diol-1-carboxylate => 4-Fluorocatechol. 4-Fluorocyclohexadiene-cis,cis-1,2-diol-1-carboxylate + NAD+ <=> 4-Fluorocatechol + NADH + CO2 + H+ (R08113, EC 1.3.1.25). Catalysed by dihydroxycyclohexadiene carboxylate dehydrogenase: A1S_1212.

## Compounds on the reference map, across all species
Catechol; 2-Maleylacetate; 2-Chlorobenzoate; 2-Fluorobenzoate; 3-Fluorobenzoate; 4-Chlorobenzoate; 4-Fluorobenzoate; 4-Fluorobenzoyl-CoA; 4-Hydroxybenzoyl-CoA; 3,5-Dibromo-4-hydroxybenzoate; Bromoxynil; 4-Chlorobenzoyl-CoA; 2,4-Dichlorobenzoate; 2,4-Dichlorobenzoyl-CoA; Fluorobenzene; 3,5-Dibromo-4-hydroxybenzamide; 2,6-Dibromophenol; 2,6-Dibromohydroquinone; 2-Bromomaleylacetate; 3-Fluorocatechol; 4-Fluorocatechol; 3-Fluoro-cis,cis-muconate; 2-Fluoro-cis,cis-muconate; 4-Fluoromuconolactone; 5-Fluoromuconolactone; 3-Fluorocyclohexadiene-cis,cis-1,2-diol-1-carboxylate; 5-Fluorocyclohexadiene-cis,cis-1,2-diol-1-carboxylate; 4-Fluorocyclohexadiene-cis,cis-1,2-diol-1-carboxylate; 6-Fluorocyclohexadiene-cis,cis-1,2-diol-1-carboxylate; 2-Fluorocyclohexadiene-cis,cis-1,2-diol-1-carboxylate; 4-Fluorocyclohexadiene-cis,cis-1,2-diol; 1-Fluorocyclohexadiene-cis,cis-1,2-diol

Name of this pathway: Fluorobenzoate degradation - Acinetobacter baumannii ATCC 17978
KEGG pathway acb00364
Class: Metabolism > Xenobiotics biodegradation and metabolism

## Related pathways
  Benzoate degradation
